One subsystem of KBase model GCF_000831485.1, a genome-scale metabolic model of Streptococcus iniae: 7 reactions and 4 genes.
The model file names no subsystems; reactions are grouped by the subsystem or pathway that their identifiers have in BiGG, VMH, KEGG or MetaCyc, so a group may be only a fragment of its pathway.

reaction | equation | compartment | EC | gene rule | PMID
Undecaprenyl-diphosphate phosphohydrolase | H2O + Bactoprenyl diphosphate → Phosphate + 2 H+ + Undecaprenylphosphate | cytosol | 3.6.1.27 | SI82_RS02290 | -
UDPMurAc(oyl-L-Ala-D-gamma-Glu-L-Lys-D-Ala-D-Ala):undecaprenyl-phosphate phospho-N-acetylmuramoyl-pentapeptide-transferase | Undecaprenylphosphate + UDPMurAc(oyl-L-Ala-D-gamma-Glu-L-Lys-D-Ala-D-Ala) ⇌ UMP + MurAc(oyl-L-Ala-D-gamma-Glu-L-Lys-D-Ala-D-Ala)-diphospho- undecaprenol | cytosol | 2.7.8.13 | mraY | -
UDP-N-acetylmuramoyl-L-alanyl-gamma-D-glutamyl-meso-2,6-diaminopimeloyl-D-alanyl-D-alanine:undecaprenyl-phosphate phospho-N-acetylmuramoyl-pentapeptide-transferase | Undecaprenylphosphate + UDP-N-acetylmuramoyl-L-alanyl-D-glutamyl-6-carboxy-L-lysyl-D-alanyl- D-alanine ⇌ UMP + Undecaprenyl-diphospho-N-acetylmuramoyl-L-alanyl-D-glutamyl-meso-2-6-diaminopimeloyl-D-alanyl-D-alanine | cytosol | 2.7.8.13 | mraY | -
UDP-N-acetyl-D-glucosamine:undecaprenyl-diphospho-N-acetylmuramoyl-L-alanyl-gamma-D-glutamyl-meso-2,6-diaminopimeloyl-D-alanyl-D-alanine 4-beta-N-acetylglucosaminlytransferase | UDP-N-acetylglucosamine + Undecaprenyl-diphospho-N-acetylmuramoyl-L-alanyl-D-glutamyl-meso-2-6-diaminopimeloyl-D-alanyl-D-alanine ⇌ UDP + Undecaprenyl-diphospho-N-acetylmuramoyl--N-acetylglucosamine-L-ala-D-glu-meso-2-6-diaminopimeloyl-D-ala-D-ala | cytosol | 2.4.1.227 | SI82_RS02945 | -
Undecaprenyl-diphospho-N-acetylmuramoyl-(N-acetylglucosamine)- | ATP + NH3 + Undecaprenyl-diphospho-N-acetylmuramoyl--N-acetylglucosamine-L-ala-D-glu-meso-2-6-diaminopimeloyl-D-ala-D-ala → ADP + Phosphate + H+ + Undecaprenyl-diphospho-N-acetylmuramoyl-(N-acetylglucosamine)-L-alanyl-D-glutaminyl-meso-2,6-diaminopimeloyl-D-alanyl-D-alanine | cytosol | 6.3.1.2 | glnA | -
UDP-N-acetyl-D-glucosamine:N-acetyl-alpha-D-muramyl(oyl-L-Ala-gamma-D-Glu-L-Lys-D-Ala-D-Ala)-diphosphoundecaprenol 4-beta-N-acetylglucosaminlytransferase | UDP-N-acetylglucosamine + MurAc(oyl-L-Ala-D-gamma-Glu-L-Lys-D-Ala-D-Ala)-diphospho- undecaprenol ⇌ UDP + Undecaprenyl-diphospho-N-acetylmuramoyl-(N-acetylglucosamine)-L-alanyl-gamma-D-glutamyl-L-lysyl-D-alanyl-D-alanine | cytosol | 2.4.1.227 | SI82_RS02945 | -
Undecaprenyl-diphospho-N-acetylmuramoyl-(N-acetylglucosamine)-L-alanyl-gamma-D-glutamyl-L-lysyl-D-alanyl-D-alanine:ammonia ligase (ADP-forming) | ATP + NH3 + Undecaprenyl-diphospho-N-acetylmuramoyl-(N-acetylglucosamine)-L-alanyl-gamma-D-glutamyl-L-lysyl-D-alanyl-D-alanine → ADP + Phosphate + H+ + Undecaprenyl-diphospho-N-acetylmuramoyl-(N-acetylglucosamine)-L-alanyl-D-isoglutaminyl-L-lysyl-D-alanyl-D-alanine | cytosol | 6.3.5.- | glnA | -

Subsystem: Peptidoglycan biosynthesis